One subsystem of Salmonella_typhimurium_LT2_SEED_model (yw595/SEED), a genome-scale metabolic model of Salmonella enterica subsp. enterica serovar Typhimurium str. LT2: 3 reactions and 3 genes.
The model file names no subsystems; reactions are grouped by the subsystem or pathway that their identifiers have in BiGG, VMH, KEGG or MetaCyc, so a group may be only a fragment of its pathway.

reaction | equation | compartment | EC | gene rule | PMID
3-Oxopropanoate:NAD+ oxidoreductase (decarboxylating, | NAD + CoA + 3-Oxopropanoate <-> NADH + CO2 + Acetyl-CoA | cytosol | 1.2.1.18 | peg.4255 | -
L-Aspartate 1-carboxy-lyase | L-Aspartate + H+ -> CO2 + beta-Alanine | cytosol | 4.1.1.15 | peg.178 | -
(R)-Pantoate:beta-alanine ligase (AMP-forming) | ATP + beta-Alanine + Pantoate -> PPi + AMP + PAN | cytosol | 6.3.2.1 | peg.179 | -

Genes: peg.4255, peg.179, peg.178

Subsystem: beta-Alanine metabolism